One subsystem of The Consensus Genome-Scale Metabolic Model of Yeast (uditakankananonononono/weird-11-ai-evolved-biofactories), a genome-scale metabolic model of Saccharomyces cerevisiae S288C: 16 reactions and 21 genes.

- 2-deoxy-D-ribose + ATP -> 2-deoxy-D-ribose 5-phosphate + ADP + H+ in the cytoplasm. deoxyribokinase (EC 2.7.1.15), encoded by RBK1.
- D-glucose 6-phosphate <-> D-glucose 1-phosphate in the cytoplasm. phosphoglucomutase (EC 5.4.2.2), encoded by PGM2 or PGM1. PMID 18042468, 8119301.
- alpha-D-ribose 1-phosphate(2-) <-> ribose-5-phosphate in the cytoplasm. phosphopentomutase (EC 5.4.2.2, 5.4.2.7), encoded by PGM1 or PGM2 or PRM15.
- ATP + ribose-5-phosphate -> AMP + H+ + PRPP in the cytoplasm. phosphoribosylpyrophosphate synthetase (EC 2.7.6.1), encoded by (PRS1 and PRS2) or (PRS1 and PRS3) or (PRS1 and PRS4) or (PRS2 and PRS5) or (PRS4 and PRS5). PMID 10212224.
- D-ribulose 5-phosphate <-> ribose-5-phosphate in the cytoplasm. ribose-5-phosphate isomerase (EC 5.3.1.6), encoded by RKI1. PMID 9763699.
- D-xylulose 5-phosphate + ribose-5-phosphate <-> glyceraldehyde 3-phosphate + sedoheptulose 7-phosphate in the cytoplasm. transketolase 1 (EC 2.2.1.1), encoded by TKL2 or TKL1. PMID 8268320.
- glyceraldehyde 3-phosphate + sedoheptulose 7-phosphate <-> D-erythrose 4-phosphate + D-fructose 6-phosphate in the cytoplasm. transaldolase (EC 2.2.1.2), encoded by NQM1 or TAL1. PMID 8300619.
- D-erythrose 4-phosphate + D-xylulose 5-phosphate <-> D-fructose 6-phosphate + glyceraldehyde 3-phosphate in the cytoplasm. transketolase 2 (EC 2.2.1.1), encoded by TKL2 or TKL1.
- ATP + D-ribose -> ADP + H+ + ribose-5-phosphate in the cytoplasm. ribokinase (EC 2.7.1.15), encoded by RBK1. PMID 1964349. KEGG ID curated (PR #220)
- H+ + NADPH + 5-dehydro-D-gluconate -> NADP(+) + D-gluconate in the cytoplasm. D-Gluconate:NADP+ 5-oxidoreductase (EC 1.1.1.-, 1.1.1.69), no gene assigned. added after the Biolog update (PR #149); rhea:23936;5-dehydro-D-gluconate_C Source
- D-glucose 6-phosphate + NADP(+) -> 6-O-phosphono-D-glucono-1,5-lactone + H+ + NADPH in the cytoplasm. glucose 6-phosphate dehydrogenase (EC 1.1.1.49), encoded by ZWF1. PMID 2269430.
- 6-O-phosphono-D-glucono-1,5-lactone + H2O -> 6-phospho-D-gluconate + H+ in the cytoplasm. 6-phosphogluconolactonase (EC 3.1.1.31), encoded by SOL4 or SOL3. PMID 14454532.
- 6-phospho-D-gluconate + NADP(+) -> CO2 + D-ribulose 5-phosphate + NADPH in the cytoplasm. phosphogluconate dehydrogenase (EC 1.1.1.44), encoded by GND2 or GND1. PMID 24626.
- D-ribulose 5-phosphate <-> D-xylulose 5-phosphate in the cytoplasm. ribulose 5-phosphate 3-epimerase (EC 5.1.3.1), encoded by RPE1. PMID 9032985.
- ATP + D-gluconate <-> 6-phospho-D-gluconate + ADP + H+ in the cytoplasm. ATP:D-Gluconate 6-phosphotransferase (EC 2.7.1.12), encoded by YDR248C. added after new annotation (PR #142)
- 6-phospho-D-gluconate + H2O -> phosphate + D-gluconate in the cytoplasm. 6-phosphogluconate phosphatase (EC 3.1.3.-, 3.1.3.2, 3.1.3.29), no gene assigned. metabolites observed in metabolomics data (PR #156) | model.S(610,3928) curated (PR #222)

Genes: SOL4, SOL3, RBK1, ZWF1, PGM2, PGM1, GND2, GND1, PRM15, PRS1, PRS2, PRS3, PRS4, PRS5, RKI1, RPE1, NQM1, TAL1, TKL2, TKL1, YDR248C

Subsystem: Pentose phosphate pathway